Lactobacillus plantarum strain RI-048 (Tjmoutinho/Lactobacillus): Fatty acid biosynthesis
Organism: Lactiplantibacillus plantarum
18 reactions and 5 genes.
The model file names no subsystems; reactions are grouped by the subsystem or pathway that their identifiers have in BiGG, VMH, KEGG or MetaCyc, so a group may be only a fragment of its pathway.

- NADH + 2 H+ + (2E)-Dodecenoyl-[acp] → NAD + Dodecanoyl-ACP in the cytosol. Dodecanoyl-[acyl-carrier protein]:malonyl-CoA C-acyltransferase(decarboxylating, oxoacyl- and enoyl-reducing) (EC 1.3.1.9, 2.3.1.86), encoded by 1590_._358_._peg_._2918.
- Dodecanoyl-ACP + Malonyl-acyl-carrierprotein- → CO2 + 3-oxotetradecanoyl-acp + ACP in the cytosol. dodecanoyl-[acyl-carrier-protein]:malonyl-[acyl-carrier-protein] C-acyltransferase (decarboxylating) (EC 2.3.1.179, 2.3.1.180, 2.3.1.41), encoded by (1590_._358_._peg_._148 or 1590_._358_._peg_._2928) and 1590_._358_._peg_._2924.
- CoA + H+ + hexadecanoyl-acp ⇌ Palmitoyl-CoA + ACP in the cytosol. [Acyl-carrier-protein] acetyltransferase, encoded by 1590_._358_._peg_._2926.
- H+ + Malonyl-CoA + ACP ⇌ CoA + Malonyl-acyl-carrierprotein- in the cytosol. Malonyl-CoA:[acyl-carrier-protein] S-malonyltransferase (EC 2.3.1.39, 2.3.1.85, 2.3.1.86), encoded by 1590_._358_._peg_._2926.
- Butyryl-ACP + Malonyl-acyl-carrierprotein- → CO2 + 3-Oxohexanoyl-[acp] + ACP in the cytosol. butyryl-[acyl-carrier protein]:malonyl-[acyl-carrier-protein] C-acyltransferase (decarboxylating) (EC 2.3.1.179, 2.3.1.180, 2.3.1.41), encoded by (1590_._358_._peg_._148 or 1590_._358_._peg_._2928) and 1590_._358_._peg_._2924.
- Acetyl-CoA + ACP ⇌ CoA + Acetyl-ACP in the cytosol. acetyl-CoA:[acyl-carrier-protein] S-acetyltransferase (EC 2.3.1.179, 2.3.1.180, 2.3.1.38), encoded by (1590_._358_._peg_._148 or 1590_._358_._peg_._2928) and 1590_._358_._peg_._2924.
- Malonyl-acyl-carrierprotein- + Acetyl-ACP → CO2 + Acetoacetyl-ACP + ACP in the cytosol. Acyl-[acyl-carrier-protein]:malonyl-[acyl-carrier-protein] C-acyltransferase (decarboxylating) (EC 2.3.1.179, 2.3.1.180, 2.3.1.41), encoded by (1590_._358_._peg_._148 or 1590_._358_._peg_._2928) and 1590_._358_._peg_._2924.
- H+ + Hexanoyl-ACP + Malonyl-acyl-carrierprotein- → CO2 + 3-oxooctanoyl-acp + ACP in the cytosol. hexanoyl-[acyl-carrier protein]:malonyl-[acyl-carrier-protein] C-acyltransferase (decarboxylating) (EC 2.3.1.179, 2.3.1.180, 2.3.1.41), encoded by (1590_._358_._peg_._148 or 1590_._358_._peg_._2928) and 1590_._358_._peg_._2924.
- Decanoyl-ACP + Malonyl-acyl-carrierprotein- → CO2 + 3-oxododecanoyl-acp + ACP in the cytosol. Decanoyl-[acyl-carrier protein]:malonyl-[acyl-carrier-protein] C-acyltransferase (decarboxylating) (EC 2.3.1.179, 2.3.1.180, 2.3.1.41), encoded by (1590_._358_._peg_._148 or 1590_._358_._peg_._2928) and 1590_._358_._peg_._2924.
- Myristoyl-ACP + Malonyl-acyl-carrierprotein- → CO2 + 3-oxohexadecanoyl-acp + ACP in the cytosol. Tetradecanoyl-[acyl-carrier protein]:malonyl-[acyl-carrier-protein] C-acyltransferase (decarboxylating) (EC 2.3.1.179, 2.3.1.180, 2.3.1.41), encoded by (1590_._358_._peg_._148 or 1590_._358_._peg_._2928) and 1590_._358_._peg_._2924.
- Octanoyl-ACP + Malonyl-acyl-carrierprotein- → CO2 + 3-oxodecanoyl-acp + ACP in the cytosol. Octanoyl-[acyl-carrier protein]:malonyl-[acyl-carrier-protein] C-acyltransferase (decarboxylating) (EC 2.3.1.179, 2.3.1.180, 2.3.1.41), encoded by (1590_._358_._peg_._148 or 1590_._358_._peg_._2928) and 1590_._358_._peg_._2924.
- NADH + 2 H+ + (2E)-Decenoyl-[acp] → NAD + Decanoyl-ACP in the cytosol. Decanoyl-[acyl-carrier protein]:malonyl-CoA C-acyltransferase(decarboxylating, oxoacyl- and enoyl-reducing) (EC 1.3.1.9, 2.3.1.86), encoded by 1590_._358_._peg_._2918.
- NADH + 2 H+ + But-2-enoyl-[acyl-carrier protein] → NAD + Butyryl-ACP in the cytosol. Butyryl-[acyl-carrier protein]:malonyl-CoA C-acyltransferase(decarboxylating, oxoacyl- and enoyl-reducing) (EC 1.3.1.9, 2.3.1.86), encoded by 1590_._358_._peg_._2918.
- NADH + H+ + (2E)-Octadecenoyl-[acp] ⇌ NAD + Stearoyl-[acyl-carrier protein] in the cytosol. rxn07579 (EC 1.3.1.-, 1.3.1.9), encoded by 1590_._358_._peg_._2918.
- NADH + H+ + (2E)-Octenoyl-[acp] → NAD + Octanoyl-ACP in the cytosol. Octanoyl-[acyl-carrier protein]:malonyl-CoA C-acyltransferase(decarboxylating, oxoacyl- and enoyl-reducing) (EC 1.3.1.9, 2.3.1.86), encoded by 1590_._358_._peg_._2918.
- NADH + H+ + (2E)-Hexadecenoyl-[acp] → NAD + hexadecanoyl-acp in the cytosol. Hexadecanoyl-[acyl-carrier protein]:malonyl-CoA C-acyltransferase(decarboxylating, oxoacyl- and enoyl-reducing) (EC 1.3.1.9, 2.3.1.86), encoded by 1590_._358_._peg_._2918.
- NADH + 2 H+ + (2E)-Tetradecenoyl-[acp] → NAD + Myristoyl-ACP in the cytosol. Tetradecanoyl-[acyl-carrier protein]:malonyl-CoA C-acyltransferase(decarboxylating, oxoacyl- and enoyl-reducing) (EC 1.3.1.9, 2.3.1.86), encoded by 1590_._358_._peg_._2918.
- NADH + H+ + (2E)-Hexenoyl-[acp] → NAD + Hexanoyl-ACP in the cytosol. Hexanoyl-[acyl-carrier protein]:malonyl-CoA C-acyltransferase(decarboxylating, oxoacyl- and enoyl-reducing) (EC 1.3.1.9, 2.3.1.86), encoded by 1590_._358_._peg_._2918.